Pyruvate metabolism in an organism or community that the file does not name
Subsystem of 31800 (SBRG/Pseudomonas_putida_GEMs), a genome-scale metabolic model of an organism or community that the file does not name. It holds 7 reactions and 13 genes.
The model file names no subsystems; reactions are grouped by the subsystem or pathway that their identifiers have in BiGG, VMH, KEGG or MetaCyc, so a group may be only a fragment of its pathway.

reaction | equation | compartment | EC | gene rule | PMID
acetyl CoA synthetase | Acetate + ATP + CoA => Acetyl-CoA + AMP + Diphosphate | cytosol | 6.2.1.1 | PP_4487 or PP_4702 or PP_3071 | -
acetaldehyde dehydrogenase acetylating | Acetaldehyde + CoA + NAD+ <=> Acetyl-CoA + H+ + NADH | cytosol | 1.2.1.10 | pWW0_093 or 31800_03060 or 31800_00782 or 31800_03240 | -
phosphotransacetylase | Acetyl-CoA + Phosphate <=> Acetyl phosphate + CoA | cytosol | 2.3.1.8 | PP_0774 | -
alcohol dehydrogenase ethanol | Ethanol + NAD+ <=> Acetaldehyde + H+ + NADH | cytosol | 1.1.1.1 | PP_1616 or 31800_04584 | -
D lactate dehydrogenase | D-Lactate + NAD+ <=> H+ + NADH + Pyruvate | cytosol | 1.1.1.28 | PP_1649 | -
(S)-Malate:(acceptor) oxidoreductase | FAD + L-Malate => FADH2 + Oxaloacetate | cytosol | 1.1.5.4 | PP_0751 | -
oxaloacetate decarboxylase | H+ + Oxaloacetate => CO2 + Pyruvate | cytosol | 4.1.1.3 | PP_1024 | -